blankName (saracardoso/Metabolic_Models): Androgen metabolism
Organism: Homo sapiens
29 reactions and 23 genes.

reaction | equation | compartment | EC | gene rule | PMID
MAR01945 | H+ + NADPH + O2 + pregnenolone → 17alpha-hydroxypregnenolone + H2O + NADP+ | endoplasmic reticulum | 1.14.99.9 | CYP17A1 | - Closed in the default model.
MAR01960 | 17alpha-hydroxypregnenolone + NADPH + O2 → acetate + dehydroepiandrosterone + H2O + NADP+ | endoplasmic reticulum | 1.14.99.- | CYP17A1 or BCO2 | 7578007, 10049998, 7578007, 10049998 Closed in the default model.
MAR01968 | dehydroepiandrosterone + NAD+ → 5-androstene-3,17-dione + H+ + NADH | endoplasmic reticulum | 1.1.1.145 | HSD3B1 or HSD3B2 | - Closed in the default model.
MAR01971 | 5-androstene-3,17-dione + H+ + NAD+ → 4-androstene-3,17-dione + NADH | endoplasmic reticulum | 5.3.3.1 | HSD3B1 or HSD3B2 | 2243100, 9536209 Closed in the default model.
MAR01974 | 4-androstene-3,17-dione + H+ + NADPH → NADP+ + testosterone | endoplasmic reticulum | 1.1.1.62, 1.1.1.64 | HSD17B6 or HSD17B2 or HSD17B1 or HSD17B3 or HSD17B7 or HSD17B12 or AKR1C3 or HSD17B11 or HSD17B8 | 10049998 Closed in the default model.
MAR01977 | H+ + NADPH + testosterone → 5-alpha-dihydrotestosterone + NADP+ | endoplasmic reticulum | 1.3.1.22 | SRD5A3 or SRD5A1 or SRD5A2 | 2339109, 1944596, 9208814, 17986282, 9536209
MAR02015 | 4-androstene-3,17-dione + H+ + NADPH ⇌ 5alpha-androstane-3,17-dione + NADP+ | endoplasmic reticulum | 1.3.1.22 | SRD5A3 or SRD5A1 or SRD5A2 | -
MAR02017 | 5alpha-androstane-3,17-dione + H+ + NADH → androsterone + NAD+ | endoplasmic reticulum | 1.1.1.209, 1.1.1.213, 1.1.1.50 | AKR1C2 or AKR1C1 or AKR1C3 or AKR1C4 | - Closed in the default model.
MAR02019 | 5alpha-androstane-3,17-dione + H+ + NADPH → androsterone + NADP+ | endoplasmic reticulum | 1.1.1.209, 1.1.1.213, 1.1.1.50 | AKR1C2 or AKR1C1 or AKR1C3 or AKR1C4 | - Closed in the default model.
MAR02020 | androsterone sulfate + H2O ⇌ androsterone + H+ + sulfate | cytosol | 3.1.6.2 | STS | 2969800
MAR02025 | 5-alpha-dihydrotestosterone + H+ + sulfate → 5alpha-dihydrotestosterone-sulfate + H2O | cytosol | 3.1.6.2 | STS | 11886493 Closed in the default model.
MAR01944 | H+ + NADPH + O2 + pregnenolone → 17alpha-hydroxypregnenolone + H2O + NADP+ | cytosol | 1.14.99.9 | CYP17A1 | 10406467
MAR01958 | 17alpha-hydroxypregnenolone + 2 H+ + 2 NADPH + O2 → acetaldehyde + dehydroepiandrosterone + 2 H2O + 2 NADP+ | cytosol | 4.1.2.30 | CYP17A1 | 10406467, 9536209 Closed in the default model.
MAR01967 | dehydroepiandrosterone + NAD+ → 5-androstene-3,17-dione + H+ + NADH | cytosol | 1.1.1.145 | HSD3B1 or HSD3B2 | -
MAR01970 | 5-androstene-3,17-dione + H+ + NAD+ → 4-androstene-3,17-dione + NADH | cytosol | 5.3.3.1 | HSD3B1 or HSD3B2 | 2243100, 9536209
MAR01973 | 4-androstene-3,17-dione + H+ + NADPH → NADP+ + testosterone | cytosol | 1.1.1.62, 1.1.1.64 | HSD17B6 or HSD17B2 or HSD17B1 or HSD17B3 or HSD17B7 or HSD17B12 or AKR1C3 or HSD17B11 or HSD17B8 | 2197970, 8547185, 8075637, 9536209, 10049998 Closed in the default model.
MAR01976 | H+ + NADPH + testosterone → 5-alpha-dihydrotestosterone + NADP+ | cytosol | 1.3.1.22 | SRD5A3 or SRD5A1 or SRD5A2 | 2339109, 1944596, 9208814, 17986282, 9536209
MAR01978 | 5-alpha-dihydrotestosterone + H+ + NADPH ⇌ 5alpha-androstane-3alpha,17beta-diol + NADP+ | cytosol | 1.1.1.50 | AKR1C4 | 11134149, 10487690
MAR02014 | 4-androstene-3,17-dione + H+ + NADPH → 5alpha-androstane-3,17-dione + NADP+ | cytosol | 1.3.1.3, 1.3.99.6 | AKR1D1 | - Closed in the default model.
MAR02016 | 5alpha-androstane-3,17-dione + H+ + NADH → androsterone + NAD+ | cytosol | 1.1.1.209, 1.1.1.213, 1.1.1.50 | AKR1C2 or AKR1C1 or AKR1C3 or AKR1C4 | - Closed in the default model.
MAR02018 | 5alpha-androstane-3,17-dione + H+ + NADPH → androsterone + NADP+ | cytosol | 1.1.1.209, 1.1.1.213, 1.1.1.50 | AKR1C2 or AKR1C1 or AKR1C3 or AKR1C4 | - Closed in the default model.
MAR01969 | dehydroepiandrosterone + PAPS → dehydroepiandrosterone sulfate + H+ + PAP | cytosol | 2.8.2.4 | SULT1E1 | 7589785, 10049998 Closed in the default model.
MAR01959 | 17alpha-hydroxypregnenolone + NADPH + O2 → acetate + dehydroepiandrosterone + H2O + NADP+ | cytosol | 1.14.99.- | CYP17A1 or BCO2 | 7578007, 10049998, 7578007, 10049998 Closed in the default model.
MAR01962 | 17alpha-hydroxypregnenolone + PAPS → 17alpha-hydroxypregnenolone sulfate + H+ + PAP | cytosol | 2.8.2.2 | SULT2B1 | 1606923, 10049998
MAR01963 | 17alpha-hydroxypregnenolone sulfate + H2O → 17alpha-hydroxypregnenolone + H+ + sulfate | cytosol | 3.1.6.2 | STS | 1606923, 10049998 Closed in the default model.
MAR01982 | 17alpha-hydroxypregnenolone + NAD+ → H+ + NADH + pregn-5-ene-3,20-dione-17-ol | cytosol | 1.1.1.145 | HSD3B1 or HSD3B2 | 2243100, 2770297, 1944309, 12832414 Closed in the default model.
MAR01983 | pregn-5-ene-3,20-dione-17-ol → 17alpha-hydroxyprogesterone | cytosol | 5.3.3.1 | HSD3B1 or HSD3B2 | 2243100 Closed in the default model.
MAR01952 | PAPS + pregnenolone → H+ + PAP + pregnenolone sulfate | cytosol | 2.8.2.2 | SULT2B1 | -
MAR01953 | H2O + pregnenolone sulfate → H+ + pregnenolone + sulfate | cytosol | 3.1.6.2 | STS | 10049998, 1606923 Closed in the default model.